AGORA2 Staphylococcus aureus M1407: Pentose phosphate pathway
Organism: Staphylococcus aureus M1407
20 reactions and 19 genes.

1. Deoxyribokinase, EC 2.7.1.15
   ATP + 2-deoxy-D-ribose => 2-deoxy-D-ribose 5-phosphate(2-) + ADP + H+  (cytosol)
   Genes: I895_RS08660

2. 2-Deoxy-D-ribose-5-phosphate acetaldehyde-lyase, EC 4.1.2.4
   2-deoxy-D-ribose 5-phosphate(2-) <=> Acetaldehyde + Glyceraldehyde 3-phosphate  (cytosol)
   Genes: I895_RS04595 or I895_RS08025

3. Transaldolase, EC 2.2.1.2
   Glyceraldehyde 3-phosphate + Sedoheptulose 7-phosphate <=> D-Erythrose 4-phosphate + D-Fructose 6-phosphate  (cytosol)
   Genes: 1303786.3.2413_41.peg

4. Sedoheptulose 1,7-bisphosphate D-glyceraldehyde-3-phosphate-lyase, EC 4.1.2.13
   Sedoheptulose 1,7-bisphosphate <=> Dihydroxyacetone phosphate + D-Erythrose 4-phosphate  (cytosol)
   Genes: I895_RS04535 or I895_RS06875

5. Transketolase, EC 2.2.1.1
   D-Erythrose 4-phosphate + D-xylulose 5-phosphate(2-) <=> D-Fructose 6-phosphate + Glyceraldehyde 3-phosphate  (cytosol)
   Genes: 1303786.3.1918_42.peg

6. Transketolase, EC 2.2.1.1
   alpha-D-Ribose 5-phosphate + D-xylulose 5-phosphate(2-) <=> Glyceraldehyde 3-phosphate + Sedoheptulose 7-phosphate  (cytosol)
   Genes: 1303786.3.1918_42.peg

7. ATPSedoheptulose 7-phosphate 1-phosphotransferase, EC 2.7.1.11
   ATP + Sedoheptulose 7-phosphate => ADP + H+ + Sedoheptulose 1,7-bisphosphate  (cytosol)
   Genes: I895_RS15610

8. 2-Deoxy-D-Ribose 1-Phosphate 1, 5-Phosphomutase Ec:5.4.2.7
   2-Deoxy-D-ribose 1-phosphate <=> 2-deoxy-D-ribose 5-phosphate(2-)  (cytosol)
   Genes: I895_RS08030

9. glucose 6-phosphate dehydrogenase
   D-Glucose 6-phosphate + NADP+ => 6-phospho-D-glucono-1,5-lactone + H+ + NADPH  (cytosol)
   Genes: I895_RS14680

10. 6-Phosphogluconolactonase, EC 3.1.1.31
   6-phospho-D-glucono-1,5-lactone + H2O => 6-Phospho-D-gluconate + H+  (cytosol)
   Genes: 1303786.3.2557_32.peg

11. Phosphogluconate Dehydrogenase, EC 1.1.1.351, 1.1.1.44
   6-Phospho-D-gluconate + NADP+ => CO2 + NADPH + D-ribulose 5-phosphate(2-)  (cytosol)
   Genes: 1303786.3.2151_18.peg

12. Ribulose 5-Phosphate 3-Epimerase, EC 5.1.3.1
   D-ribulose 5-phosphate(2-) <=> D-xylulose 5-phosphate(2-)  (cytosol)
   Genes: I895_RS12940

13. Ribose-5-Phosphate Isomerase, EC 5.3.1.6
   alpha-D-Ribose 5-phosphate <=> D-ribulose 5-phosphate(2-)  (cytosol)
   Genes: I895_RS05565

14. gluconokinase, EC 2.7.1.12
   ATP + D-gluconate => 6-Phospho-D-gluconate + ADP + H+  (cytosol)
   Genes: I895_RS06380

15. Phosphopentomutase, EC 5.4.2.-, 5.4.2.2, 5.4.2.7
   alpha-D-Ribose 1-phosphate <=> alpha-D-Ribose 5-phosphate  (cytosol)
   Genes: I895_RS08030

16. Phosphoribosylpyrophosphate Synthetase, EC 2.7.6.1
   ATP + alpha-D-Ribose 5-phosphate <=> AMP + H+ + 5-Phospho-alpha-D-ribose 1-diphosphate  (cytosol)
   Genes: I895_RS09690

17. Ribokinase, EC 2.7.1.15
   ATP + D-ribose => ADP + H+ + alpha-D-Ribose 5-phosphate  (cytosol)
   Genes: I895_RS08660

18. D-Ribulokinase, EC 2.7.1.47
   ATP + D-ribulose => ADP + H+ + D-ribulose 5-phosphate(2-)  (cytosol)
   Genes: I895_RS10005

19. L-ribulokinase (L-ribulose), EC 2.7.1.16
   ATP + L-Ribulose => ADP + H+ + L-Ribulose 5-phosphate  (cytosol)
   Genes: I895_RS10005

20. Xylitol Dehydrogenase (D-Xyulose-Forming), EC 1.1.1.9
   NAD+ + xylitol <=> H+ + NADH + D-xylulose  (cytosol)
   Genes: I895_RS08580 or I895_RS08600